AGORA2 Salmonella enterica subsp enterica serovar Agona str 28 O 08: Fructose and mannose metabolism
Organism: Salmonella enterica subsp enterica serovar Agona str 28 O 08
29 reactions and 59 genes.

- 2-(alpha-D-Mannosyl)-3-phosphoglycerate + H2O <-> H+ + 2(alpha-D-Mannosyl)-D-glycerate + phosphate in the cytosol. alpha-D-mannosyl-3-phosphoglycerate phosphohydrolase, encoded by WP_000127031.1.
- beta-D-Fructose 2-phosphate + H2O <-> D-Fructose + H+ + phosphate in the cytosol. D-Fructose 2-phosphate phosphatase, encoded by WP_000830109.1.
- ATP + D-Fructose -> ADP + D-Fructose 6-phosphate + H+ in the cytosol. Hexokinase (D-Fructose:ATP) (EC 2.7.1.1, 2.7.1.4), encoded by WP_001219283.1 or SA28_RS19810.
- ADP + D-Fructose 6-phosphate <-> AMP + D-Fructose 1,6-bisphosphate + H+ in the cytosol. ADP:D-fructose-6-phosphate 1-phosphotransferase, encoded by WP_001520529.1 or SA28_RS23255 or WP_000350272.1 or SA28_RS21395 or WP_000844730.1.
- D-Mannitol 1-phosphate + NAD+ <-> D-Fructose 6-phosphate + H+ + NADH in the cytosol. mannitol-1-phosphate 5-dehydrogenase (EC 1.1.1.17), encoded by (SA28_RS19110 or WP_031602417.1) or (WP_031602417.1 or SA28_RS19110).
- D-Mannose 6-phosphate <-> D-Fructose 6-phosphate in the cytosol. Mannose-6-Phosphate Isomerase (EC 5.3.1.8), encoded by SA28_RS19830 or SA28_RS16825 or SA28_RS16930 or WP_001170625.1 or SA28_RS20240.
- NAD+ + D-Sorbitol 6-phosphate <-> D-Fructose 6-phosphate + H+ + NADH in the cytosol. sorbitol-6-phosphate dehydrogenase (EC 1.1.1.140), encoded by SA28_RS18075 or SA28_RS18075.
- ATP + D-Fructose -> ADP + D-Fructose 1-phosphate + H+ in the cytosol. Ketohexokinase (EC 2.7.1.3), encoded by SA28_RS17370.
- D-Fructose 1-phosphate <-> Dihydroxyacetone phosphate + D-Glyceraldehyde in the cytosol. D-Fructose 1-Phosphate D-Glyceraldehyde-3-Phosphate-Lyase (EC 4.1.2.13), encoded by SA28_RS07135.
- L-Fuculose 1-phosphate <-> Dihydroxyacetone phosphate + (S)-lactaldehyde in the cytosol. L-fuculose 1-phosphate aldolase (EC 4.1.2.17), encoded by SA28_RS18780 or SA28_RS10225.
- L-Rhamnulose 1-phosphate <-> Dihydroxyacetone phosphate + (S)-lactaldehyde in the cytosol. Rhamnulose-1-phosphate aldolase (EC 4.1.2.19), encoded by SA28_RS19700 or WP_001179685.1.
- ATP + D-Glyceraldehyde -> ADP + Glyceraldehyde 3-phosphate + H+ in the cytosol. Triokinase (EC 2.7.1.28), encoded by SA28_RS13925 or WP_000706331.1 or SA28_RS11310 or SA28_RS18710 or WP_000706487.1 or WP_000706369.1.
- D-glucose <-> D-Fructose in the cytosol. xylose isomerase (EC 5.3.1.5), encoded by (WP_001149561.1 or SA28_RS10765) or (SA28_RS12800 or WP_000790027.1).
- ATP + Erythritol <-> ADP + D-Erythritol 4-phosphate in the cytosol. ATP:erythritol 4-phosphotransferase, encoded by SA28_RS19905 or WP_000136808.1.
- beta-D-fructofuranose 2,6-bisphosphate(4-) + H2O -> D-Fructose 6-phosphate + phosphate in the cytosol. Fructose-2, 6-Bisphosphate 2-Phosphatase (EC 3.1.3.46), encoded by SA28_RS20000 or SA28_RS14075 or SA28_RS22555.
- L-fucose <-> L-fuculose in the cytosol. L-fucose isomerase (EC 5.3.1.25), encoded by SA28_RS18790 or WP_000724126.1.
- ATP + L-fuculose -> ADP + L-Fuculose 1-phosphate + H+ in the cytosol. L-fuculokinase (EC 2.7.1.51), encoded by WP_000806795.1 or SA28_RS18795.
- ATP + L-fucose -> ADP + L-Fucose 1-phosphate + H+ in the cytosol. Fucokinase (EC 2.7.1.52), encoded by WP_000091249.1 or SA28_RS25960.
- GDP + H+ + D-Mannose 1-phosphate -> GDP-alpha-D-mannose(2-) + phosphate in the cytosol. Mannose-1-Phosphate Guanylyltransferase (GDP) (EC 2.7.7.22), encoded by (SA28_RS16930 or SA28_RS16825) or (SA28_RS16825 or SA28_RS16930).
- GDP-alpha-D-mannose(2-) -> GDP-4-dehydro-6-deoxy-alpha-D-mannose(2-) + H2O in the cytosol. GDP-D-Mannose Dehydratase (EC 4.2.1.47), encoded by SA28_RS16805 or WP_000048160.1.
- GDP-4-dehydro-6-deoxy-alpha-D-mannose(2-) + H+ + NADPH -> GDP-L-fucose(2-) + NADP+ in the cytosol. GDP-L-Fucose Synthase (EC 1.1.1.271), encoded by SA28_RS16810.
- H2O + mannotriose (beta-1,4) <-> D-Galactose + Melibiose in the cytosol. Alpha-galactosidase (EC 3.2.1.22), encoded by SA28_RS11055.
- D-Mannitol + NAD+ <-> H+ + D-Mannose + NADH in the cytosol. mannitol:NAD+ 1-oxidoreductase, encoded by WP_000965537.1.
- ATP + D-Mannose -> ADP + H+ + D-Mannose 6-phosphate in the cytosol. Hexokinase (D-Mannose:ATP) (EC 2.7.1.1, 2.7.1.7), no gene assigned.
- D-Mannose 1-phosphate <-> D-Mannose 6-phosphate in the cytosol. Phosphomannomutase (EC 5.4.2.8), encoded by SA28_RS16935 or WP_001103634.1 or SA28_RS16830.
- L-Rhamnose <-> L-Rhamnulose in the cytosol. L-rhamnose isomerase (EC 5.3.1.14), encoded by (WP_000211462.1 or SA28_RS19705) or (SA28_RS19705 or WP_000211462.1).
- ATP + L-Rhamnulose -> ADP + H+ + L-Rhamnulose 1-phosphate in the cytosol. rhamnulokinase (EC 2.7.1.5), encoded by SA28_RS19710 or WP_000143953.1.
- NAD+ + D-glucitol -> D-Fructose + H+ + NADH in the cytosol. D-Sorbitol Dehydrogenase (D-Fructose Producing) (EC 1.1.1.14, 1.1.1.15), no gene assigned.
- H2O + NAD+ + Salicylaldehyde <-> 2 H+ + NADH + Salicylic acid, o-Hydroxybenzoic acid in the cytosol. salicylaldehyde:NAD+ oxidoreductase, encoded by SA28_RS09615 or WP_000799940.1 or WP_001289141.1.